A KEGG organism pathway
Organism: Brevibacillus sp. HD3.3A (Prokaryotes > Bacteria > Bacilli > Brevibacillus)
The steps and any description are KEGG's general ones. This genome's genes are matched to them by orthology.
Only part of this genome's gene assignments is listed here.

Reaction sequence 1 (genes listed for only part of it):
Step 1: D-Fructose 6-phosphate <=> D-Mannose 6-phosphate. Reaction R00772.
Step 2: D-Mannose 6-phosphate <=> D-Mannose 1-phosphate (R01818, EC 5.4.2.8). Catalysed by mannose-1-phosphate guanylyltransferase / phosphomannomutase: HP435_17985.
Step 3: D-Mannose 1-phosphate => GDP-mannose. GTP + D-Mannose 1-phosphate <=> Diphosphate + GDP-mannose (R00885, EC 2.7.7.13). Catalysed by mannose-1-phosphate guanylyltransferase / phosphomannomutase: HP435_17985.

Further reactions:
- D-Fructose => D-Fructose 6-phosphate. ATP + D-Fructose <=> ADP + D-Fructose 6-phosphate (R00760, EC 2.7.1.4). Catalysed by fructokinase: HP435_22795.
- D-Fructose 6-phosphate => D-Fructose 1,6-bisphosphate. ATP + D-Fructose 6-phosphate <=> ADP + D-Fructose 1,6-bisphosphate (R00756, EC 2.7.1.11). Catalysed by 6-phosphofructokinase 1: pfkA (HP435_06885).
- D-Fructose 1,6-bisphosphate => D-Fructose 6-phosphate. D-Fructose 1,6-bisphosphate + H2O <=> D-Fructose 6-phosphate + Orthophosphate (R00762, EC 3.1.3.11). Catalysed by fructose-1,6-bisphosphatase II: glpX (HP435_23405), glpX (HP435_26640).
- D-Fructose 1,6-bisphosphate <=> D-Glyceraldehyde 3-phosphate. D-Fructose 1,6-bisphosphate <=> Glycerone phosphate + D-Glyceraldehyde 3-phosphate (R01068, EC 4.1.2.13). Catalysed by fructose-bisphosphate aldolase, class II: fba (HP435_26655).
- D-Glyceraldehyde 3-phosphate <=> Glycerone phosphate (R01015, EC 5.3.1.1). Catalysed by triosephosphate isomerase (TIM): tpiA (HP435_25645).
- D-Fructose 1-phosphate <=> Glycerone phosphate + D-Glyceraldehyde (R02568, EC 4.1.2.13). Catalysed by fructose-bisphosphate aldolase, class II: fba.
- D-Allose 6-phosphate <=> D-Allulose 6-phosphate (R09030, EC 5.3.1.6). Catalysed by ribose 5-phosphate isomerase B: rpiB (HP435_26565).

Name of this pathway: Fructose and mannose metabolism - Brevibacillus sp. HD3.3A
KEGG pathway breh00051
Class: Metabolism > Carbohydrate metabolism

Modules complete in this genome:
- GDP-Man biosynthesis, Fru-6P => GDP-Man (M01000)
